One subsystem of BOFsensitivity_Yl (jdtibochab/sensitivityAnalysis), a genome-scale metabolic model of an organism or community that the file does not name: 6 reactions and 5 genes.

reaction | equation | compartment | EC | gene rule | PMID
alanine aminotransferase, mitochondrial | 2-Oxoglutarate + L-Alanine <=> L-Glutamate + Pyruvate | mitochondrion | - | maker_Scaffold_234-augustus-gene-0.195 | -
alanine---tRNA ligase | L-Alanine + ATP + tRNA(Ala) => L-Alanyl-tRNA(Ala) + AMP + 2 H+ + Diphosphate | mitochondrion | 6.1.1.7 | - | -
asparagine---tRNA ligase | L-Asparagine + ATP + tRNA(Asn) => AMP + L-Asparaginyl-tRNA(Asn) + Diphosphate | mitochondrion | - | maker_Scaffold_920-augustus-gene-0.48 | -
L-aspartate oxidase | L-Aspartate + H2O + O2 => Hydrogen peroxide + Ammonium + Oxaloacetate | cytosol | - | maker_Scaffold_1512-augustus-gene-0.87 | -
L-aspartate oxidase, mitochondria | L-Aspartate + H2O + O2 => Hydrogen peroxide + Ammonium + Oxaloacetate | mitochondrion | 1.4.3.16, 1.4.3.2 | maker_Scaffold_1512-augustus-gene-0.87 | -
aspartate---tRNA ligase | L-Aspartate + ATP + tRNA(Asp) => AMP + L-Aspartyl-tRNA(Asp) + H+ + Diphosphate | mitochondrion | - | (maker_Scaffold_89-snap-gene-0.166) or (maker_Scaffold_651-augustus-gene-0.147) | -

Subsystem: Alanine and aspartate metabolism